One subsystem of AGORA 1.03 Bacteroides sp. 2_2_4, a genome-scale metabolic model of Bacteroides sp. 2_2_4: 8 reactions and 4 genes.

1. Cobinamide adenyltransferase, EC 2.5.1.17
   ATP + Cobinamide + H+ <-> Adenosyl cobinamide + triphosphate(5-)  (cytosol)
   Genes: 469590.5.peg.4418

2. Adenosyl cobinamide kinase, EC 2.7.1.156
   Adenosyl cobinamide + ATP -> Adenosyl cobinamide phosphate + ADP + H+  (cytosol)
   Genes: 469590.5.peg.3161

3. Adenosyl cobinamide phosphate guanyltransferase, EC 2.7.7.62
   Adenosyl cobinamide phosphate + GTP + H+ -> Adenosine-GDP-cobinamide + Diphosphate  (cytosol)
   Genes: 469590.5.peg.3161

4. Adenosylcobalamin 5-phosphate synthase, EC 2.7.8.26
   Adenosine-GDP-cobinamide + N1-(alpha-D-ribosyl)-5,6-dimethylbenzimidazole -> Adenosylcobalamin + GMP + H+  (cytosol)
   Genes: 469590.5.peg.3159

5. cob(I)alamin adenosyltransferase, EC 2.5.1.17
   ATP + Cob(I)alamin + H+ <-> Adenosylcobalamin + triphosphate(5-)  (cytosol)
   Genes: 469590.5.peg.4418

6. Adenosyl cobinamide kinase (GTP)
   Adenosyl cobinamide + GTP -> Adenosyl cobinamide phosphate + GDP + H+  (cytosol)
   Genes: 469590.5.peg.3161

7. cob(I)yrinic acid a,c-diamide adenosyltransferase, EC 2.5.1.17
   ATP + Cob(I)yrinate a,c diamide + H+ -> Adenosyl cobyrinate diamide + triphosphate(5-)  (cytosol)
   Genes: 469590.5.peg.4418

8. alpha-ribazole 5-phosphate phosphatase, EC 3.1.3.73
   N1-(5-Phospho-alpha-D-ribosyl)-5,6-dimethylbenzimidazole + H2O -> phosphate + N1-(alpha-D-ribosyl)-5,6-dimethylbenzimidazole  (cytosol)
   Genes: 469590.5.peg.3158

Genes: 469590.5.peg.3161, 469590.5.peg.3159, 469590.5.peg.4418, 469590.5.peg.3158

Subsystem: Vitamin B12 metabolism